starting_model (opencobra/cobratoolbox): Keratan sulfate biosynthesis
Organism: Homo sapiens
59 reactions and 21 genes.

1. Beta-N-acetylglucosaminylglycopeptide beta-1,4-galactosyltransferase, Golgi (G14T18g)
   2 UDPgalactose + Core 4 -> 2 proton + 2 UDP + keratan sulfate II biosynthesis, precursor 1  (Golgi apparatus)
   Genes: (B4GALT3) or (B4GALT2) or (B4GALT2) or (B4GALT1) or (B4GALT5)

2. Beta-galactoside alpha-2,3-sialyltransferase (S23T4g)
   CMP-N-acetyl-beta-neuraminate(2-) + keratan sulfate II biosynthesis, precursor 1 -> proton + keratan sulfate II boisynthesis, precursor 2 + CMP  (Golgi apparatus)
   Genes: (ST3GAL4) or (ST3GAL1) or (ST3GAL2) or (ST3GAL1)

3. N-acetyllactosaminide beta-1,3-N-acetylglucosaminyltransferase, Golgi apparatus (AG13T16g)
   UDP-N-acetyl-D-glucosamine + keratan sulfate II boisynthesis, precursor 2 -> proton + UDP + keratan sulfate II biosynthesis, precursor 3  (Golgi apparatus)
   Genes: (B3GNT4) or (B3GNT2) or (B4GAT1) or (QTGAL) or (B3GNT8) or (B3GNT7) or (B3GNT8) or (B3GNT2) or (B3GNT3)

4. Beta-N-acetylglucosaminylglycopeptide beta-1,4-galactosyltransferase, Golgi (G14T19g)
   UDPgalactose + keratan sulfate II biosynthesis, precursor 3 -> proton + UDP + keratan sulfate II biosynthesis, precursor 4  (Golgi apparatus)
   Genes: (B4GALT5) or (B4GALT2) or (B4GALT3) or (B4GALT2) or (B4GALT1)

5. N-acetyllactosaminide beta-1,3-N-acetylglucosaminyltransferase, Golgi apparatus (AG13T17g)
   UDP-N-acetyl-D-glucosamine + keratan sulfate II biosynthesis, precursor 4 -> proton + UDP + keratan sulfate II biosynthesis, precursor 5  (Golgi apparatus)
   Genes: (B3GNT2) or (B4GAT1) or (B3GNT2) or (B3GNT8) or (B3GNT7) or (B3GNT8) or (QTGAL) or (B3GNT4) or (B3GNT3)

6. Galactose/N-acetylglucosamine 6-O-sulfotransferase, Golgi apparatus (S6T16g)
   keratan sulfate II biosynthesis, precursor 5 + 3'-Phosphoadenylyl sulfate -> proton + keratan sulfate II biosynthesis, precursor 6 + Adenosine 3',5'-bisphosphate  (Golgi apparatus)
   Genes: (CHST5) or (CHST2) or (CHST5) or (CHST4) or (CHST6)

7. Beta-N-acetylglucosaminylglycopeptide beta-1,4-galactosyltransferase, Golgi (G14T20g)
   UDPgalactose + keratan sulfate II biosynthesis, precursor 6 -> proton + UDP + keratan sulfate II biosynthesis, precursor 7  (Golgi apparatus)
   Genes: (B4GALT3) or (B4GALT1) or (B4GALT2) or (B4GALT2) or (B4GALT5)

8. N-acetyllactosaminide beta-1,3-N-acetylglucosaminyltransferase, Golgi apparatus (AG13T18g)
   UDP-N-acetyl-D-glucosamine + keratan sulfate II biosynthesis, precursor 7 -> proton + UDP + keratan sulfate II biosynthesis, precursor 8  (Golgi apparatus)
   Genes: (B3GNT2) or (B4GAT1) or (B3GNT2) or (B3GNT8) or (B3GNT7) or (B3GNT8) or (QTGAL) or (B3GNT4) or (B3GNT3)

9. Galactose/N-acetylglucosamine 6-O-sulfotransferase, Golgi apparatus (S6T17g)
   keratan sulfate II biosynthesis, precursor 8 + 3'-Phosphoadenylyl sulfate -> proton + keratan sulfate II biosynthesis, precursor 9 + Adenosine 3',5'-bisphosphate  (Golgi apparatus)
   Genes: (CHST5) or (CHST2) or (CHST5) or (CHST4) or (CHST6)

10. Beta-N-acetylglucosaminylglycopeptide beta-1,4-galactosyltransferase, Golgi (G14T21g)
   UDPgalactose + keratan sulfate II biosynthesis, precursor 9 -> proton + UDP + keratan sulfate II biosynthesis, precursor 10  (Golgi apparatus)
   Genes: (B4GALT3) or (B4GALT1) or (B4GALT2) or (B4GALT2) or (B4GALT5)

11. Galactose/N-acetylglucosamine 6-O-sulfotransferase, Golgi apparatus (S6T18g)
   keratan sulfate II biosynthesis, precursor 10 + 3'-Phosphoadenylyl sulfate -> proton + Adenosine 3',5'-bisphosphate + keratan sulfate II (core 4-linked)  (Golgi apparatus)
   Genes: (CHST1) or (CHST3)

12. Beta-galactoside alpha-2,3-sialyltransferase (core 2) (S23T2g)
   Core 2 + CMP-N-acetyl-beta-neuraminate(2-) -> proton + CMP + keratan sulfate II biosynthesis, precursor 1  (Golgi apparatus)
   Genes: (ST3GAL4) or (ST3GAL1) or (ST3GAL2) or (ST3GAL1)

13. Beta-N-acetylglucosaminylglycopeptide beta-1,4-galactosyltransferase, Golgi (G14T2g)
   UDPgalactose + keratan sulfate II biosynthesis, precursor 1 -> proton + UDP + keratan sulfate II biosynthesis, precursor 2  (Golgi apparatus)
   Genes: (B4GALT3) or (B4GALT1) or (B4GALT2) or (B4GALT2) or (B4GALT5)

14. N-acetyllactosaminide beta-1,3-N-acetylglucosaminyltransferase, Golgi apparatus (AG13T1g)
   UDP-N-acetyl-D-glucosamine + keratan sulfate II biosynthesis, precursor 2 -> proton + UDP + keratan sulfate II biosynthesis, precursor 3  (Golgi apparatus)
   Genes: (B4GAT1) or (B3GNT2) or (B3GNT7) or (B3GNT8) or (B3GNT8) or (QTGAL) or (B3GNT3) or (B3GNT2) or (B3GNT4)

15. Beta-N-acetylglucosaminylglycopeptide beta-1,4-galactosyltransferase, Golgi (G14T3g)
   UDPgalactose + keratan sulfate II biosynthesis, precursor 3 -> proton + UDP + keratan sulfate II biosynthesis, precursor 4  (Golgi apparatus)
   Genes: (B4GALT3) or (B4GALT1) or (B4GALT2) or (B4GALT2) or (B4GALT5)

16. N-acetyllactosaminide beta-1,3-N-acetylglucosaminyltransferase, Golgi apparatus (AG13T2g)
   UDP-N-acetyl-D-glucosamine + keratan sulfate II biosynthesis, precursor 4 -> proton + UDP + keratan sulfate II biosynthesis, precursor 5  (Golgi apparatus)
   Genes: (B3GNT4) or (B3GNT8) or (B4GAT1) or (QTGAL) or (B3GNT8) or (B3GNT7) or (B3GNT3) or (B3GNT2) or (B3GNT2)

17. Galactose/N-acetylglucosamine 6-O-sulfotransferase, Golgi apparatus (S6T1g)
   keratan sulfate II biosynthesis, precursor 5 + 3'-Phosphoadenylyl sulfate -> proton + keratan sulfate II biosynthesis, precursor 6 + Adenosine 3',5'-bisphosphate  (Golgi apparatus)
   Genes: (CHST5) or (CHST2) or (CHST5) or (CHST4) or (CHST6)

18. Beta-N-acetylglucosaminylglycopeptide beta-1,4-galactosyltransferase, Golgi (G14T4g)
   UDPgalactose + keratan sulfate II biosynthesis, precursor 6 -> proton + UDP + keratan sulfate II biosynthesis, precursor 7  (Golgi apparatus)
   Genes: (B4GALT3) or (B4GALT1) or (B4GALT2) or (B4GALT2) or (B4GALT5)

19. N-acetyllactosaminide beta-1,3-N-acetylglucosaminyltransferase, Golgi apparatus (AG13T3g)
   UDP-N-acetyl-D-glucosamine + keratan sulfate II biosynthesis, precursor 7 -> proton + UDP + keratan sulfate II biosynthesis, precursor 8  (Golgi apparatus)
   Genes: (B3GNT3) or (B4GAT1) or (B3GNT8) or (B3GNT2) or (B3GNT4) or (B3GNT8) or (B3GNT2) or (B3GNT7) or (QTGAL)

20. Galactose/N-acetylglucosamine 6-O-sulfotransferase, Golgi apparatus (S6T2g)
   keratan sulfate II biosynthesis, precursor 8 + 3'-Phosphoadenylyl sulfate -> proton + keratan sulfate II biosynthesis, precursor 9 + Adenosine 3',5'-bisphosphate  (Golgi apparatus)
   Genes: (CHST5) or (CHST2) or (CHST5) or (CHST4) or (CHST6)

21. Beta-N-acetylglucosaminylglycopeptide beta-1,4-galactosyltransferase, Golgi (G14T5g)
   UDPgalactose + keratan sulfate II biosynthesis, precursor 9 -> proton + UDP + keratan sulfate II biosynthesis, precursor 10  (Golgi apparatus)
   Genes: (B4GALT5) or (B4GALT1) or (B4GALT2) or (B4GALT2) or (B4GALT3)

22. Galactose/N-acetylglucosamine 6-O-sulfotransferase, Golgi apparatus (S6T3g)
   keratan sulfate II biosynthesis, precursor 10 + 3'-Phosphoadenylyl sulfate -> proton + Adenosine 3',5'-bisphosphate + keratan sulfate II (core 2-linked)  (Golgi apparatus)
   Genes: (CHST1) or (CHST3)

23. Beta-galactoside alpha-2,3-sialyltransferase (complex N-glycan) (S23T3g)
   CMP-N-acetyl-beta-neuraminate(2-) + {[galactosyl-(1,4)-N-Acetyl-glucosaminyl-(1,2)-mannosyl-(1,3)-],[N-acetyl-glucosaminyl-(1,2)-mannosyl-(1,6)-]mannosyl-(1,4)-N-acetyl-glucosaminyl-(1,4)-[fucosyl-(1,6)]-N-acetyl-glucosaminyl}asparagine -> proton + keratan sulfate I biosynthesis, precursor 1 + CMP  (Golgi apparatus)
   Genes: (ST3GAL3) or (ST3GAL3) or (ST3GAL3) or (ST3GAL3) or (ST3GAL3) or (ST3GAL3) or (ST3GAL3) or (ST3GAL3) or (ST3GAL3) or (ST3GAL3) or (ST3GAL3)

24. N-acetyllactosaminide beta-1,3-N-acetylglucosaminyltransferase, Golgi apparatus (AG13T4g)
   UDP-N-acetyl-D-glucosamine + keratan sulfate I biosynthesis, precursor 1 -> proton + UDP + keratan sulfate I biosynthesis, precursor 2  (Golgi apparatus)
   Genes: (B4GAT1) or (B3GNT2) or (B3GNT7) or (B3GNT3) or (B3GNT8) or (QTGAL) or (B3GNT8) or (B3GNT2) or (B3GNT4)

25. Beta-N-acetylglucosaminylglycopeptide beta-1,4-galactosyltransferase, Golgi (G14T6g)
   UDPgalactose + keratan sulfate I biosynthesis, precursor 2 -> proton + UDP + keratan sulfate I biosynthesis, precursor 3  (Golgi apparatus)
   Genes: (B4GALT3) or (B4GALT1) or (B4GALT2) or (B4GALT2) or (B4GALT5)

26. N-acetyllactosaminide beta-1,3-N-acetylglucosaminyltransferase, Golgi apparatus (AG13T5g)
   UDP-N-acetyl-D-glucosamine + keratan sulfate I biosynthesis, precursor 3 -> proton + UDP + keratan sulfate I biosynthesis, precursor 4  (Golgi apparatus)
   Genes: (B3GNT4) or (B3GNT8) or (B4GAT1) or (QTGAL) or (B3GNT8) or (B3GNT7) or (B3GNT3) or (B3GNT2) or (B3GNT2)

27. Galactose/N-acetylglucosamine 6-O-sulfotransferase, Golgi apparatus (S6T4g)
   keratan sulfate I biosynthesis, precursor 4 + 3'-Phosphoadenylyl sulfate -> proton + keratan sulfate I biosynthesis, precursor 5 + Adenosine 3',5'-bisphosphate  (Golgi apparatus)
   Genes: (CHST5) or (CHST2) or (CHST5) or (CHST4) or (CHST6)

28. Beta-N-acetylglucosaminylglycopeptide beta-1,4-galactosyltransferase, Golgi (G14T7g)
   UDPgalactose + keratan sulfate I biosynthesis, precursor 5 -> proton + UDP + keratan sulfate I biosynthesis, precursor 6  (Golgi apparatus)
   Genes: (B4GALT2) or (B4GALT3) or (B4GALT1) or (B4GALT5) or (B4GALT2)

29. N-acetyllactosaminide beta-1,3-N-acetylglucosaminyltransferase, Golgi apparatus (AG13T6g)
   UDP-N-acetyl-D-glucosamine + keratan sulfate I biosynthesis, precursor 6 -> proton + UDP + keratan sulfate I biosynthesis, precursor 7  (Golgi apparatus)
   Genes: (B3GNT4) or (B3GNT8) or (B4GAT1) or (QTGAL) or (B3GNT8) or (B3GNT7) or (B3GNT3) or (B3GNT2) or (B3GNT2)

30. Galactose/N-acetylglucosamine 6-O-sulfotransferase, Golgi apparatus (S6T5g)
   keratan sulfate I biosynthesis, precursor 7 + 3'-Phosphoadenylyl sulfate -> proton + keratan sulfate I biosynthesis, precursor 8 + Adenosine 3',5'-bisphosphate  (Golgi apparatus)
   Genes: (CHST5) or (CHST2) or (CHST5) or (CHST4) or (CHST6)

31. Beta-N-acetylglucosaminylglycopeptide beta-1,4-galactosyltransferase, Golgi (G14T8g)
   UDPgalactose + keratan sulfate I biosynthesis, precursor 8 -> proton + UDP + keratan sulfate I biosynthesis, precursor 9  (Golgi apparatus)
   Genes: (B4GALT3) or (B4GALT1) or (B4GALT2) or (B4GALT2) or (B4GALT5)

32. N-acetyllactosaminide beta-1,3-N-acetylglucosaminyltransferase, Golgi apparatus (AG13T7g)
   UDP-N-acetyl-D-glucosamine + keratan sulfate I biosynthesis, precursor 9 -> proton + UDP + keratan sulfate I biosynthesis, precursor 10  (Golgi apparatus)
   Genes: (B3GNT4) or (B3GNT8) or (B4GAT1) or (QTGAL) or (B3GNT8) or (B3GNT7) or (B3GNT3) or (B3GNT2) or (B3GNT2)

33. Galactose/N-acetylglucosamine 6-O-sulfotransferase, Golgi apparatus (S6T6g)
   keratan sulfate I biosynthesis, precursor 10 + 3'-Phosphoadenylyl sulfate -> proton + keratan sulfate I biosynthesis, precursor 11 + Adenosine 3',5'-bisphosphate  (Golgi apparatus)
   Genes: (CHST5) or (CHST2) or (CHST5) or (CHST4) or (CHST6)

34. Beta-N-acetylglucosaminylglycopeptide beta-1,4-galactosyltransferase, Golgi (G14T9g)
   UDPgalactose + keratan sulfate I biosynthesis, precursor 11 -> proton + UDP + keratan sulfate I biosynthesis, precursor 12  (Golgi apparatus)
   Genes: (B4GALT3) or (B4GALT1) or (B4GALT2) or (B4GALT2) or (B4GALT5)

35. N-acetyllactosaminide beta-1,3-N-acetylglucosaminyltransferase, Golgi apparatus (AG13T8g)
   UDP-N-acetyl-D-glucosamine + keratan sulfate I biosynthesis, precursor 12 -> proton + UDP + keratan sulfate I biosynthesis, precursor 13  (Golgi apparatus)
   Genes: (B3GNT4) or (B3GNT8) or (B4GAT1) or (QTGAL) or (B3GNT8) or (B3GNT7) or (B3GNT3) or (B3GNT2) or (B3GNT2)

36. Galactose/N-acetylglucosamine 6-O-sulfotransferase, Golgi apparatus (S6T7g)
   keratan sulfate I biosynthesis, precursor 13 + 3'-Phosphoadenylyl sulfate -> proton + keratan sulfate I biosynthesis, precursor 14 + Adenosine 3',5'-bisphosphate  (Golgi apparatus)
   Genes: (CHST5) or (CHST2) or (CHST5) or (CHST4) or (CHST6)

37. Beta-N-acetylglucosaminylglycopeptide beta-1,4-galactosyltransferase, Golgi (G14T10g)
   UDPgalactose + keratan sulfate I biosynthesis, precursor 14 -> proton + UDP + keratan sulfate I biosynthesis, precursor 15  (Golgi apparatus)
   Genes: (B4GALT5) or (B4GALT1) or (B4GALT3) or (B4GALT2) or (B4GALT2)

38. N-acetyllactosaminide beta-1,3-N-acetylglucosaminyltransferase, Golgi apparatus (AG13T9g)
   UDP-N-acetyl-D-glucosamine + keratan sulfate I biosynthesis, precursor 15 -> proton + UDP + keratan sulfate I biosynthesis, precursor 16  (Golgi apparatus)
   Genes: (QTGAL) or (B3GNT4) or (B3GNT3) or (B3GNT8) or (B3GNT2) or (B3GNT8) or (B3GNT2) or (B4GAT1) or (B3GNT7)

39. Galactose/N-acetylglucosamine 6-O-sulfotransferase, Golgi apparatus (S6T8g)
   keratan sulfate I biosynthesis, precursor 16 + 3'-Phosphoadenylyl sulfate -> proton + keratan sulfate I biosynthesis, precursor 17 + Adenosine 3',5'-bisphosphate  (Golgi apparatus)
   Genes: (CHST5) or (CHST2) or (CHST5) or (CHST4) or (CHST6)

40. Beta-N-acetylglucosaminylglycopeptide beta-1,4-galactosyltransferase, Golgi (G14T11g)
   UDPgalactose + keratan sulfate I biosynthesis, precursor 17 -> proton + UDP + keratan sulfate I biosynthesis, precursor 18  (Golgi apparatus)
   Genes: (B4GALT3) or (B4GALT2) or (B4GALT2) or (B4GALT1) or (B4GALT5)

41. N-acetyllactosaminide beta-1,3-N-acetylglucosaminyltransferase, Golgi apparatus (AG13T10g)
   UDP-N-acetyl-D-glucosamine + keratan sulfate I biosynthesis, precursor 18 -> proton + UDP + keratan sulfate I biosynthesis, precursor 19  (Golgi apparatus)
   Genes: (B3GNT4) or (B3GNT2) or (B4GAT1) or (QTGAL) or (B3GNT8) or (B3GNT7) or (B3GNT8) or (B3GNT3) or (B3GNT2)

42. Galactose/N-acetylglucosamine 6-O-sulfotransferase, Golgi apparatus (S6T9g)
   keratan sulfate I biosynthesis, precursor 19 + 3'-Phosphoadenylyl sulfate -> proton + keratan sulfate I biosynthesis, precursor 20 + Adenosine 3',5'-bisphosphate  (Golgi apparatus)
   Genes: (CHST5) or (CHST2) or (CHST5) or (CHST4) or (CHST6)

43. Beta-N-acetylglucosaminylglycopeptide beta-1,4-galactosyltransferase, Golgi (G14T12g)
   UDPgalactose + keratan sulfate I biosynthesis, precursor 20 -> proton + UDP + keratan sulfate I biosynthesis, precursor 21  (Golgi apparatus)
   Genes: (B4GALT3) or (B4GALT1) or (B4GALT2) or (B4GALT2) or (B4GALT5)

44. N-acetyllactosaminide beta-1,3-N-acetylglucosaminyltransferase, Golgi apparatus (AG13T11g)
   UDP-N-acetyl-D-glucosamine + keratan sulfate I biosynthesis, precursor 21 -> proton + UDP + keratan sulfate I biosynthesis, precursor 22  (Golgi apparatus)
   Genes: (B3GNT4) or (B3GNT8) or (B4GAT1) or (QTGAL) or (B3GNT8) or (B3GNT7) or (B3GNT3) or (B3GNT2) or (B3GNT2)

45. Galactose/N-acetylglucosamine 6-O-sulfotransferase, Golgi apparatus (S6T10g)
   keratan sulfate I biosynthesis, precursor 22 + 3'-Phosphoadenylyl sulfate -> proton + keratan sulfate I biosynthesis, precursor 23 + Adenosine 3',5'-bisphosphate  (Golgi apparatus)
   Genes: (CHST5) or (CHST2) or (CHST5) or (CHST4) or (CHST6)

46. Beta-N-acetylglucosaminylglycopeptide beta-1,4-galactosyltransferase, Golgi (G14T13g)
   UDPgalactose + keratan sulfate I biosynthesis, precursor 23 -> proton + UDP + keratan sulfate I biosynthesis, precursor 24  (Golgi apparatus)
   Genes: (B4GALT3) or (B4GALT1) or (B4GALT2) or (B4GALT2) or (B4GALT5)

47. N-acetyllactosaminide beta-1,3-N-acetylglucosaminyltransferase, Golgi apparatus (AG13T12g)
   UDP-N-acetyl-D-glucosamine + keratan sulfate I biosynthesis, precursor 24 -> proton + UDP + keratan sulfate I biosynthesis, precursor 25  (Golgi apparatus)
   Genes: (B3GNT4) or (B3GNT8) or (B4GAT1) or (QTGAL) or (B3GNT8) or (B3GNT7) or (B3GNT3) or (B3GNT2) or (B3GNT2)

48. Galactose/N-acetylglucosamine 6-O-sulfotransferase, Golgi apparatus (S6T11g)
   keratan sulfate I biosynthesis, precursor 25 + 3'-Phosphoadenylyl sulfate -> proton + keratan sulfate I biosynthesis, precursor 26 + Adenosine 3',5'-bisphosphate  (Golgi apparatus)
   Genes: (CHST5) or (CHST2) or (CHST5) or (CHST4) or (CHST6)

49. Beta-N-acetylglucosaminylglycopeptide beta-1,4-galactosyltransferase, Golgi (G14T14g)
   UDPgalactose + keratan sulfate I biosynthesis, precursor 26 -> proton + UDP + keratan sulfate I biosynthesis, precursor 27  (Golgi apparatus)
   Genes: (B4GALT3) or (B4GALT2) or (B4GALT2) or (B4GALT1) or (B4GALT5)

50. N-acetyllactosaminide beta-1,3-N-acetylglucosaminyltransferase, Golgi apparatus (AG13T13g)
   UDP-N-acetyl-D-glucosamine + keratan sulfate I biosynthesis, precursor 27 -> proton + UDP + keratan sulfate I biosynthesis, precursor 28  (Golgi apparatus)
   Genes: (B3GNT4) or (B3GNT8) or (B4GAT1) or (QTGAL) or (B3GNT8) or (B3GNT7) or (B3GNT3) or (B3GNT2) or (B3GNT2)

51. Galactose/N-acetylglucosamine 6-O-sulfotransferase, Golgi apparatus (S6T12g)
   keratan sulfate I biosynthesis, precursor 28 + 3'-Phosphoadenylyl sulfate -> proton + keratan sulfate I biosynthesis, precursor 29 + Adenosine 3',5'-bisphosphate  (Golgi apparatus)
   Genes: (CHST5) or (CHST2) or (CHST4) or (CHST6) or (CHST5)

52. Beta-N-acetylglucosaminylglycopeptide beta-1,4-galactosyltransferase, Golgi (G14T15g)
   UDPgalactose + keratan sulfate I biosynthesis, precursor 29 -> proton + UDP + keratan sulfate I biosynthesis, precursor 30  (Golgi apparatus)
   Genes: (B4GALT3) or (B4GALT1) or (B4GALT2) or (B4GALT2) or (B4GALT5)

53. N-acetyllactosaminide beta-1,3-N-acetylglucosaminyltransferase, Golgi apparatus (AG13T14g)
   UDP-N-acetyl-D-glucosamine + keratan sulfate I biosynthesis, precursor 30 -> proton + UDP + keratan sulfate I biosynthesis, precursor 31  (Golgi apparatus)
   Genes: (B3GNT4) or (B3GNT8) or (B4GAT1) or (QTGAL) or (B3GNT8) or (B3GNT7) or (B3GNT3) or (B3GNT2) or (B3GNT2)

54. Galactose/N-acetylglucosamine 6-O-sulfotransferase, Golgi apparatus (S6T13g)
   keratan sulfate I biosynthesis, precursor 31 + 3'-Phosphoadenylyl sulfate -> proton + keratan sulfate I biosynthesis, precursor 32 + Adenosine 3',5'-bisphosphate  (Golgi apparatus)
   Genes: (CHST6) or (CHST4) or (CHST5) or (CHST5) or (CHST2)

55. Beta-N-acetylglucosaminylglycopeptide beta-1,4-galactosyltransferase, Golgi (G14T16g)
   UDPgalactose + keratan sulfate I biosynthesis, precursor 32 -> proton + UDP + keratan sulfate I biosynthesis, precursor 33  (Golgi apparatus)
   Genes: (B4GALT3) or (B4GALT1) or (B4GALT2) or (B4GALT2) or (B4GALT5)

56. N-acetyllactosaminide beta-1,3-N-acetylglucosaminyltransferase, Golgi apparatus (AG13T15g)
   UDP-N-acetyl-D-glucosamine + keratan sulfate I biosynthesis, precursor 33 -> proton + UDP + keratan sulfate I biosynthesis, precursor 34  (Golgi apparatus)
   Genes: (B3GNT4) or (B3GNT8) or (B4GAT1) or (QTGAL) or (B3GNT8) or (B3GNT7) or (B3GNT3) or (B3GNT2) or (B3GNT2)

57. Galactose/N-acetylglucosamine 6-O-sulfotransferase, Golgi apparatus (S6T14g)
   keratan sulfate I biosynthesis, precursor 34 + 3'-Phosphoadenylyl sulfate -> proton + keratan sulfate I biosynthesis, precursor 35 + Adenosine 3',5'-bisphosphate  (Golgi apparatus)
   Genes: (CHST5) or (CHST2) or (CHST5) or (CHST4) or (CHST6)

58. Beta-N-acetylglucosaminylglycopeptide beta-1,4-galactosyltransferase, Golgi (G14T17g)
   UDPgalactose + keratan sulfate I biosynthesis, precursor 35 -> proton + UDP + keratan sulfate I biosynthesis, precursor 36  (Golgi apparatus)
   Genes: (B4GALT3) or (B4GALT2) or (B4GALT2) or (B4GALT1) or (B4GALT5)

59. Galactose/N-acetylglucosamine 6-O-sulfotransferase, Golgi apparatus (S6T15g)
   keratan sulfate I biosynthesis, precursor 36 + 3'-Phosphoadenylyl sulfate -> proton + Adenosine 3',5'-bisphosphate + keratan sulfate I  (Golgi apparatus)
   Genes: (CHST1) or (CHST3)